One subsystem of blankName (saracardoso/Metabolic_Models), a genome-scale metabolic model of Homo sapiens: 40 reactions and 81 genes.

1. MAR03905, EC 1.1.1.1, 1.1.1.71
   ethanol + NAD+ -> acetaldehyde + H+ + NADH  (cytosol)
   Genes: ADHFE1 or ADH6 or PTGR3 or ADH1A or ADH7 or ADH1B or ADH5 or ADH4 or ADH1C
   Evidence: PMID 10868354, 12491384, 12818203, 14674758, 15289102, 15299346, 15327949, 15682493, 15713978 Closed in the default model.

2. MAR04283, EC 1.2.1.5
   acetaldehyde + H2O + NADP+ -> acetate + 2 H+ + NADPH  (cytosol)
   Genes: ALDH3B1 or ALDH3A1 or ALDH3B2 or ALDH1A3
   Evidence: PMID 16411662, 2060039, 7779080, 8155713, 8605195, 9228057 Closed in the default model.

3. MAR04097, EC 6.2.1.1
   acetate + ATP + CoA -> acetyl-CoA + AMP + PPi  (cytosol)
   Genes: ACSS2
   Evidence: PMID 10843999, 11150295, 2884217, 4737256, 5995 Closed in the default model.

4. MAR04133, EC 6.2.1.1
   acetate + ATP + H+ -> acetyl adenylate + PPi  (cytosol)
   Genes: ACSS2
   Evidence: PMID 10843999, 14086739, 238571, 2901103 Closed in the default model.

5. MAR04108, EC 6.2.1.1
   acetyl adenylate + CoA -> acetyl-CoA + AMP + H+  (cytosol)
   Genes: ACSS2
   Evidence: PMID 10843999, 14086739, 238571, 2901103 Closed in the default model.

6. MAR03907, EC 1.1.1.2
   ethanol + NADP+ -> acetaldehyde + H+ + NADPH  (cytosol)
   Genes: AKR1A1

7. MAR04137, EC 1.2.4.1, 2.3.1.12, 1.8.1.4, 1.2.1.51
   CoA + NAD+ + pyruvate -> acetyl-CoA + CO2 + NADH  (mitochondria)
   Genes: DLD and PDHX and (PDHA1 or PDHA2) and DLAT and PDHB
   Evidence: PMID 11079566, 2643922, 8548923, 2249846

8. MAR04281, EC 1.1.1.27
   H+ + NADH + pyruvate <-> L-lactate + NAD+  (peroxisome)
   Genes: LDHB or LDHA or UEVLD or LDHC or LDHAL6A or LDHAL6B
   Evidence: PMID 12042361, 17045662, 7449128, 9927705

9. MAR08357, EC 1.2.1.3
   acetaldehyde + H2O + NAD+ -> acetate + 2 H+ + NADH  (mitochondria)
   Genes: ALDH3A2 or ALDH2 or ALDH1B1 or ALDH9A1 or ALDH7A1 Closed in the default model.

10. MAR04099, EC 6.2.1.1
   acetate + ATP + CoA -> acetyl-CoA + AMP + PPi  (mitochondria)
   Genes: ACSS3 or ACSS1
   Evidence: PMID 10843999, 11150295, 2884217, 4737256, 5995 Closed in the default model.

11. MAR04360, EC 1.2.1.49
   H2O + methylglyoxal + NADP+ -> 2 H+ + NADPH + pyruvate  (cytosol)
   Genes: PTGR3
   Evidence: PMID 20958, 4383524, 4391087, 6014, 7107625, 7107626, 7144586, 7763257, 7993370 Closed in the default model.

12. MAR04388, EC 1.1.1.27
   H+ + NADH + pyruvate -> L-lactate + NAD+  (cytosol)
   Genes: LDHB or LDHA or UEVLD or LDHC or LDHAL6A or LDHAL6B
   Evidence: PMID 12042361, 17045662, 7449128, 9927705 Closed in the default model.

13. MAR04363, EC 4.2.1.11
   2-phospho-D-glycerate <-> H2O + PEP  (cytosol)
   Genes: ENO1 or ENO3 or ENO2
   Evidence: PMID 3536714, 7357031

14. MAR04358, EC 2.7.1.40
   ADP + H+ + PEP -> ATP + pyruvate  (cytosol)
   Genes: PKM or TMEM54 or PKLR or HCN3
   Evidence: PMID 1009117, 7154942 Closed in the default model.

15. MAR04365, EC 5.4.2.11
   2-phospho-D-glycerate <-> 3-phospho-D-glycerate  (cytosol)
   Genes: PGAM2 or PGAM1 or BPGM or PGAM4
   Evidence: PMID 2840859, 6322090, 9688259

16. MAR04368, EC 2.7.2.3
   1,3-bisphospho-D-glycerate + ADP <-> 3-phospho-D-glycerate + ATP  (cytosol)
   Genes: CRISP3 or PGK1 or MIA3 or PGK2
   Evidence: PMID 367367, 4203909

17. MAR04370, EC 3.6.1.7
   1,3-bisphospho-D-glycerate + H2O -> 3-phospho-D-glycerate + H+ + Pi  (cytosol)
   Genes: ACYP1 or ACYP2

18. MAR04371, EC 5.4.2.1, 5.4.2.4
   1,3-bisphospho-D-glycerate -> 2,3-bisphospho-D-glycerate + H+  (cytosol)
   Genes: PGAM2 or PGAM1 or BPGM or PGAM4

19. MAR04372, EC 3.1.3.13
   2,3-bisphospho-D-glycerate + H2O -> 3-phospho-D-glycerate + Pi  (cytosol)
   Genes: BPGM

20. MAR04373, EC 1.2.1.12
   1,3-bisphospho-D-glycerate + H+ + NADH <-> GAP + NAD+ + Pi  (cytosol)
   Genes: GAPDHS or GAPDH
   Evidence: PMID 12027953, 14993695, 3370218, 7144574

21. MAR04375, EC 4.1.2.13
   DHAP + GAP -> fructose-1,6-bisphosphate  (cytosol)
   Genes: ALDOC or ALDOB or ALDOA or LOC112694756
   Evidence: PMID 10641038, 10797566, 12417303, 12676688, 1392515, 2752067 Closed in the default model.

22. MAR04377, EC 3.1.3.11
   fructose-1,6-bisphosphate + H2O -> fructose-6-phosphate + Pi  (cytosol)
   Genes: FBP2 or FBP1
   Evidence: PMID 15295071, 214743, 3032541 Closed in the default model.

23. MAR04379, EC 2.7.1.11
   ATP + fructose-6-phosphate -> ADP + fructose-1,6-bisphosphate + H+  (cytosol)
   Genes: PFKP or PFKL or PFKM
   Evidence: PMID 12049998, 5667967 Closed in the default model.

24. MAR04301, EC 2.7.1.11
   fructose-6-phosphate + UTP -> fructose-1,6-bisphosphate + H+ + UDP  (cytosol)
   Genes: PFKP or PFKL or PFKM or CFAP410
   Evidence: PMID 11945275, 4276999 Closed in the default model.

25. MAR04381, EC 5.3.1.9
   fructose-6-phosphate <-> glucose-6-phosphate  (cytosol)
   Genes: GPI
   Evidence: PMID 2272676, 2843500

26. MAR07748, EC 5.3.1.9
   beta-D-glucose-6-phosphate <-> glucose-6-phosphate  (cytosol)
   Genes: GPI

27. MAR07749, EC 5.3.1.9
   beta-D-glucose-6-phosphate <-> fructose-6-phosphate  (cytosol)
   Genes: GPI

28. MAR04391, EC 5.3.1.1
   DHAP <-> GAP  (cytosol)
   Genes: TPI1
   Evidence: PMID 1168838, 15262334, 15522269, 1959537, 2339591

29. MAR04396, EC 5.4.2.2, 5.4.2.5, 5.4.2.6, 5.2.2.2
   glucose-1-phosphate -> glucose-6-phosphate  (cytosol)
   Genes: PGM1 or PGM5 or PGM2
   Evidence: PMID 600270 Closed in the default model.

30. MAR04521, EC 3.1.3.9
   glucose-6-phosphate + H2O -> glucose + Pi  (endoplasmic reticulum)
   Genes: G6PC1 or G6PC3 or G6PC2
   Evidence: PMID 12101013, 12485600, 1662952, 6291517, 6321405, 6935637 Closed in the default model.

31. MAR06410, EC 1.2.4.1
   H+ + lipoamide + pyruvate -> CO2 + S-acetyldihydrolipoamide  (mitochondria)
   Genes: (PDHA1 and PDHB) or (PDHA2 and PDHB)
   Evidence: PMID 18032470, 2323578, 2748588

32. MAR06412, EC 2.3.1.12
   CoA + S-acetyldihydrolipoamide -> acetyl-CoA + dihydrolipoamide  (mitochondria)
   Genes: (DLD and PDHA1 and DLAT and PDHB) or (DLD and DLAT and PDHA2 and PDHB)
   Evidence: PMID 12108679, 14741190

33. MAR07745, EC 5.1.3.3
   beta-D-glucose <-> glucose  (cytosol)
   Genes: GALM

34. MAR04394, EC 2.7.1.1, 2.7.1.2, 2.7.1.147
   ATP + glucose -> ADP + glucose-6-phosphate + H+  (cytosol)
   Genes: GCK or HKDC1 or HK1 or ADPGK or HK2 or HK3
   Evidence: PMID 16906315, 7061426, 7150652, 8717435 Closed in the default model.

35. MAR07746, EC 2.7.1.1, 2.7.1.2
   ATP + beta-D-glucose -> ADP + beta-D-glucose-6-phosphate + H+  (cytosol)
   Genes: GCK or HKDC1 or HK1 or HK2 or HK3 Closed in the default model.

36. MAR07747, EC 2.7.1.147
   ADP + beta-D-glucose -> AMP + beta-D-glucose-6-phosphate + H+  (cytosol)
   Genes: ADPGK

37. MAR08360, EC 1.11.1.6
   ethanol + H2O2 -> acetaldehyde + 2 H2O  (peroxisome)
   Genes: CAT

38. MAR08757
   ethanol + H+ + NADPH + O2 -> acetaldehyde + 2 H2O + NADP+  (cytosol)
   Genes: CYP2E1 Closed in the default model.

39. Glycerol-3-Phosphate Dehydrogenase (FAD), Mitochondrial, EC 1.1.99.5
   FAD [mitochondria] + sn-glycerol-3-phosphate [cytosol] -> DHAP [cytosol] + FADH2 [mitochondria]
   Genes: GPD2
   Evidence: PMID 11385633, 8549872

40. MAR04355, EC 4.1.2.13
   DHAP + erythrose-4-phosphate -> sedoheptulose-1,7-bisphosphate  (cytosol)
   Genes: ALDOC or ALDOB or ALDOA or LOC112694756
   Evidence: PMID 10214945, 2198022, 4052378, 4084320, 6952783 Closed in the default model.

Genes: ADHFE1, ADH6, PTGR3, ADH1A, ADH7, ADH1B, ADH5, ADH4, ADH1C, AKR1A1, ACSS2, ACSS3, ACSS1, DLD, PDHX, PDHA1, PDHA2, DLAT, PDHB, LDHB, LDHA, UEVLD, LDHC, LDHAL6A, LDHAL6B, ALDH3B1, ALDH3A1, ALDH3B2, ALDH1A3, ALDH3A2, ALDH2, ALDH1B1, ALDH9A1, ALDH7A1, PFKP, PFKL, PFKM, CFAP410, ALDOC, ALDOB, ALDOA, LOC112694756, PKM, TMEM54, PKLR, HCN3, ENO1, ENO3, ENO2, PGAM2, PGAM1, BPGM, PGAM4, CRISP3, PGK1, MIA3, PGK2, ACYP1, ACYP2, GAPDHS, GAPDH, FBP2, FBP1, GPI, TPI1, GCK, HKDC1, HK1, ADPGK, HK2, HK3, PGM1, PGM5, PGM2, G6PC1, G6PC3, G6PC2, GALM, CAT, CYP2E1, GPD2

Subsystem: Glycolysis / Gluconeogenesis